One subsystem of Mergem of model_cgriseus translated to metanetx (mergem v1.1.0) (natJimenez/eukaryo_methods), a genome-scale metabolic model of an organism or community that the file does not name: 37 reactions and 51 genes.
The model file names no subsystems; reactions are grouped by the subsystem or pathway that their identifiers have in BiGG, VMH, KEGG or MetaCyc, so a group may be only a fragment of its pathway.

1. Phosphatidylcholine + H2O <=> 2-Acyl-sn-glycero-3-phosphocholine + (9Z,12Z,15Z)-Octadecatrienoic acid, EC 3.1.1.32
   Phosphatidylcholine + H2O <-> (9Z,12Z,15Z)-Octadecatrienoic acid + 2-Acyl-sn-glycero-3-phosphocholine  (cytoplasmic)
   Genes: EGW09149_1 or EGV94663_1 or I79_000173 or EGW05872_1 or EGW01220_1
   KEGG R07860

2. (9Z,12Z,15Z)-Octadecatrienoic acid + Oxygen <=> 9(S)-HPOT, EC 1.13.11.12
   Oxygen + (9Z,12Z,15Z)-Octadecatrienoic acid <-> 9(S)-HPOT  (cytoplasmic)
   Genes: EGV93801_1 or EGV93873_1 or EGV93925_1 or EGV93924_1
   KEGG R07864

3. Phosphatidylcholine + H2O <=> 1-Acyl-sn-glycero-3-phosphocholine + (9Z,12Z,15Z)-Octadecatrienoic acid, EC 3.1.1.4
   Phosphatidylcholine + H2O <-> 1-Acyl-sn-glycero-3-phosphocholine + (9Z,12Z,15Z)-Octadecatrienoic acid  (cytoplasmic)
   Genes: EGV96347_1 or EGW15267_1 or EGV96852_1 or EGV97247_1 or EGV97250_1 or EGW05314_1 or EGV99553_1 or EGW14398_1 or EGW05311_1 or EGW04364_1 or EGW09149_1 or EGW05310_1 or EGW05312_1 or EGW05313_1 or EGV96853_1 or EGW10305_1 or EGW14772_1 or I79_001232 or EGV97248_1 or EGW05549_1 or EGV98332_1 or EGV96858_1 or EGW05316_1 or EGV96855_1 or EGV96857_1 or EGW05315_1 or EGV96856_1 or EGV97246_1 or EGW07116_1
   KEGG R07859

4. (9Z,12Z,15Z)-Octadecatrienoic acid + Oxygen <=> 13(S)-HPOT, EC 1.13.11.12
   Oxygen + (9Z,12Z,15Z)-Octadecatrienoic acid <-> 13(S)-HPOT  (cytoplasmic)
   Genes: EGV93924_1 or EGV93925_1 or EGV93801_1 or EGV93873_1
   KEGG R07869

5. OPC4-CoA + FAD <=> trans-2-Enoyl-OPC4-CoA + FADH2, EC 1.3.3.6
   FAD + OPC4-CoA <-> trans-2-Enoyl-OPC4-CoA + FADH2  (peroxisome)
   Genes: EGW11202_1 or EGV91599_1 or EGW04673_1 or EGW04964_1
   KEGG R07896

6. 3-Hydroxy-OPC4-CoA <=> trans-2-Enoyl-OPC4-CoA + H2O, EC 4.2.1.17
   3-Hydroxy-OPC4-CoA <-> trans-2-Enoyl-OPC4-CoA + H2O  (peroxisome)
   Genes: EGV95900_1 or EGW11463_1 or EGV95842_1 or EGW10076_1
   KEGG R07897

7. 3-Hydroxy-OPC4-CoA <=> trans-2-Enoyl-OPC4-CoA + H2O, EC 4.2.1.17
   3-Hydroxy-OPC4-CoA <-> H2O + trans-2-Enoyl-OPC4-CoA  (mitochondria)
   Genes: EGV95842_1 or EGV95900_1 or EGW10076_1 or EGW11463_1
   KEGG R07897

8. 3-Hydroxy-OPC8-CoA <=> trans-2-Enoyl-OPC8-CoA + H2O, EC 4.2.1.17
   3-Hydroxy-OPC8-CoA <-> trans-2-Enoyl-OPC8-CoA + H2O  (mitochondria)
   Genes: EGV95900_1 or EGW11463_1 or EGV95842_1 or EGW10076_1
   KEGG R07889

9. 3-Hydroxy-OPC4-CoA + NAD+ <=> 3-Oxo-OPC4-CoA + NADH + H+, EC 1.1.1.35
   NAD+ + 3-Hydroxy-OPC4-CoA <-> 3-Oxo-OPC4-CoA + H+ + NADH  (mitochondria)
   Genes: EGV95842_1 or EGW02330_1 or EGV91467_1 or EGV95900_1
   KEGG R07898

10. OPC4-CoA + Acetyl-CoA <=> CoA + 3-Oxo-OPC6-CoA, EC 2.3.1.16
   OPC4-CoA + Acetyl-CoA <-> 3-Oxo-OPC6-CoA + CoA  (peroxisome)
   Genes: EGW00823_1 or EGV97950_1 or EGV95843_1 or EGW05870_1
   KEGG R07895

11. 3-Hydroxy-OPC6-CoA + NAD+ <=> 3-Oxo-OPC6-CoA + NADH + H+, EC 1.1.1.35
   3-Hydroxy-OPC6-CoA + NAD+ <-> NADH + 3-Oxo-OPC6-CoA + H+  (peroxisome)
   Genes: EGW02330_1 or EGV95842_1 or EGV91467_1 or EGV95900_1
   KEGG R07894

12. (+)-7-Isojasmonic acid CoA + Acetyl-CoA <=> CoA + 3-Oxo-OPC4-CoA, EC 2.3.1.16
   (+)-7-Isojasmonic acid CoA + Acetyl-CoA <-> CoA + 3-Oxo-OPC4-CoA  (cytoplasmic)
   Genes: EGV95843_1 or EGW00823_1 or EGV97950_1 or EGW05870_1
   KEGG R07899

13. 3-Hydroxy-OPC4-CoA + NAD+ <=> 3-Oxo-OPC4-CoA + NADH + H+, EC 1.1.1.211
   NAD+ + 3-Hydroxy-OPC4-CoA <-> NADH + 3-Oxo-OPC4-CoA + H+  (cytoplasmic)
   KEGG R07898

14. 3-Hydroxy-OPC4-CoA + NAD+ <=> 3-Oxo-OPC4-CoA + NADH + H+, EC 1.1.1.35
   3-Hydroxy-OPC4-CoA + NAD+ <-> NADH + 3-Oxo-OPC4-CoA + H+  (peroxisome)
   Genes: EGV95842_1 or EGV95900_1 or EGV91467_1 or EGW02330_1
   KEGG R07898

15. (+)-7-Isojasmonic acid CoA + Acetyl-CoA <=> CoA + 3-Oxo-OPC4-CoA, EC 2.3.1.16
   (+)-7-Isojasmonic acid CoA + Acetyl-CoA <-> 3-Oxo-OPC4-CoA + CoA  (peroxisome)
   Genes: EGW05870_1 or EGW00823_1 or EGV95843_1 or EGV97950_1
   KEGG R07899

16. 3-Hydroxy-OPC6-CoA <=> trans-2-Enoyl-OPC6-CoA + H2O, EC 4.2.1.17
   3-Hydroxy-OPC6-CoA <-> trans-2-Enoyl-OPC6-CoA + H2O  (peroxisome)
   Genes: EGV95900_1 or EGW11463_1 or EGW10076_1 or EGV95842_1
   KEGG R07893

17. OPC6-CoA + FAD <=> trans-2-Enoyl-OPC6-CoA + FADH2, EC 1.3.3.6
   FAD + OPC6-CoA <-> trans-2-Enoyl-OPC6-CoA + FADH2  (peroxisome)
   Genes: EGV91599_1 or EGW04673_1 or EGW04964_1 or EGW11202_1
   KEGG R07892

18. OPC6-CoA + Acetyl-CoA <=> CoA + 3-Oxo-OPC8-CoA, EC 2.3.1.16
   Acetyl-CoA + OPC6-CoA <-> CoA + 3-Oxo-OPC8-CoA  (cytoplasmic)
   Genes: EGV95843_1 or EGV97950_1 or EGW00823_1 or EGW05870_1
   KEGG R07891

19. 3-Hydroxy-OPC8-CoA + NAD+ <=> 3-Oxo-OPC8-CoA + NADH + H+, EC 1.1.1.211
   3-Hydroxy-OPC8-CoA + NAD+ <-> NADH + H+ + 3-Oxo-OPC8-CoA  (cytoplasmic)
   KEGG R07890

20. 3-Hydroxy-OPC4-CoA <=> trans-2-Enoyl-OPC4-CoA + H2O, EC 4.2.1.74
   3-Hydroxy-OPC4-CoA <-> H2O + trans-2-Enoyl-OPC4-CoA  (cytoplasmic)
   KEGG R07897

21. OPC4-CoA + FAD <=> trans-2-Enoyl-OPC4-CoA + FADH2
   OPC4-CoA + FAD <-> FADH2 + trans-2-Enoyl-OPC4-CoA  (cytoplasmic)
   KEGG R07896

22. Phosphatidylcholine + H2O <=> 2-Acyl-sn-glycero-3-phosphocholine + (9Z,12Z,15Z)-Octadecatrienoic acid, EC 3.1.1.32
   Phosphatidylcholine + H2O <-> 2-Acyl-sn-glycero-3-phosphocholine + (9Z,12Z,15Z)-Octadecatrienoic acid  (extracellular)
   Genes: EGW05872_1 or EGW09149_1 or I79_000173 or EGV94663_1 or EGW01220_1
   KEGG R07860

23. Phosphatidylcholine + H2O <=> 1-Acyl-sn-glycero-3-phosphocholine + (9Z,12Z,15Z)-Octadecatrienoic acid, EC 3.1.1.4
   Phosphatidylcholine + H2O <-> 1-Acyl-sn-glycero-3-phosphocholine + (9Z,12Z,15Z)-Octadecatrienoic acid  (extracellular)
   Genes: EGW05310_1 or EGV99553_1 or EGV97247_1 or EGW10305_1 or I79_001232 or EGW07116_1 or EGV97246_1 or EGV97250_1 or EGW14398_1 or EGW15267_1 or EGV96858_1 or EGW14772_1 or EGW05311_1 or EGV96853_1 or EGW04364_1 or EGV98332_1 or EGV96857_1 or EGW05315_1 or EGV96856_1 or EGW05314_1 or EGW05549_1 or EGW05316_1 or EGV97248_1 or EGW09149_1 or EGV96852_1 or EGW05312_1 or EGV96347_1 or EGW05313_1 or EGV96855_1
   KEGG R07859

24. 3-Hydroxy-OPC8-CoA <=> trans-2-Enoyl-OPC8-CoA + H2O, EC 4.2.1.74
   3-Hydroxy-OPC8-CoA <-> trans-2-Enoyl-OPC8-CoA + H2O  (cytoplasmic)
   KEGG R07889

25. OPC8-CoA + FAD <=> trans-2-Enoyl-OPC8-CoA + FADH2
   OPC8-CoA + FAD <-> trans-2-Enoyl-OPC8-CoA + FADH2  (cytoplasmic)
   KEGG R07888

26. 3-Hydroxy-OPC6-CoA + NAD+ <=> 3-Oxo-OPC6-CoA + NADH + H+, EC 1.1.1.211
   NAD+ + 3-Hydroxy-OPC6-CoA <-> NADH + H+ + 3-Oxo-OPC6-CoA  (cytoplasmic)
   KEGG R07894

27. OPC4-CoA + Acetyl-CoA <=> CoA + 3-Oxo-OPC6-CoA, EC 2.3.1.16
   OPC4-CoA + Acetyl-CoA <-> CoA + 3-Oxo-OPC6-CoA  (cytoplasmic)
   Genes: EGV97950_1 or EGW05870_1 or EGW00823_1 or EGV95843_1
   KEGG R07895

28. 3-Hydroxy-OPC6-CoA <=> trans-2-Enoyl-OPC6-CoA + H2O, EC 4.2.1.74
   3-Hydroxy-OPC6-CoA <-> H2O + trans-2-Enoyl-OPC6-CoA  (cytoplasmic)
   KEGG R07893

29. OPC6-CoA + FAD <=> trans-2-Enoyl-OPC6-CoA + FADH2
   FAD + OPC6-CoA <-> FADH2 + trans-2-Enoyl-OPC6-CoA  (cytoplasmic)
   KEGG R07892

30. OPC6-CoA + Acetyl-CoA <=> CoA + 3-Oxo-OPC8-CoA, EC 2.3.1.16
   Acetyl-CoA + OPC6-CoA <-> 3-Oxo-OPC8-CoA + CoA  (peroxisome)
   Genes: EGW00823_1 or EGV95843_1 or EGV97950_1 or EGW05870_1
   KEGG R07891

31. 3-Hydroxy-OPC8-CoA + NAD+ <=> 3-Oxo-OPC8-CoA + NADH + H+, EC 1.1.1.35
   NAD+ + 3-Hydroxy-OPC8-CoA <-> 3-Oxo-OPC8-CoA + NADH + H+  (peroxisome)
   Genes: EGW02330_1 or EGV95842_1 or EGV95900_1 or EGV91467_1
   KEGG R07890

32. 3-Hydroxy-OPC6-CoA <=> trans-2-Enoyl-OPC6-CoA + H2O, EC 4.2.1.17
   3-Hydroxy-OPC6-CoA <-> trans-2-Enoyl-OPC6-CoA + H2O  (mitochondria)
   Genes: EGV95900_1 or EGW11463_1 or EGV95842_1 or EGW10076_1
   KEGG R07893

33. 3-Hydroxy-OPC8-CoA + NAD+ <=> 3-Oxo-OPC8-CoA + NADH + H+, EC 1.1.1.35
   NAD+ + 3-Hydroxy-OPC8-CoA <-> H+ + 3-Oxo-OPC8-CoA + NADH  (mitochondria)
   Genes: EGW02330_1 or EGV95842_1 or EGV91467_1 or EGV95900_1
   KEGG R07890

34. 3-Hydroxy-OPC8-CoA <=> trans-2-Enoyl-OPC8-CoA + H2O, EC 4.2.1.17
   3-Hydroxy-OPC8-CoA <-> H2O + trans-2-Enoyl-OPC8-CoA  (peroxisome)
   Genes: EGV95900_1 or EGW10076_1 or EGW11463_1 or EGV95842_1
   KEGG R07889

35. OPC8-CoA + FAD <=> trans-2-Enoyl-OPC8-CoA + FADH2, EC 1.3.3.6
   OPC8-CoA + FAD <-> FADH2 + trans-2-Enoyl-OPC8-CoA  (peroxisome)
   Genes: EGW11202_1 or EGW04964_1 or EGW04673_1 or EGV91599_1
   KEGG R07888

36. 3-Hydroxy-OPC6-CoA + NAD+ <=> 3-Oxo-OPC6-CoA + NADH + H+, EC 1.1.1.35
   NAD+ + 3-Hydroxy-OPC6-CoA <-> 3-Oxo-OPC6-CoA + H+ + NADH  (mitochondria)
   Genes: EGV91467_1 or EGW02330_1 or EGV95842_1 or EGV95900_1
   KEGG R07894

37. Phosphatidylcholine + H2O <=> 2-Acyl-sn-glycero-3-phosphocholine + (9Z,12Z,15Z)-Octadecatrienoic acid, EC 3.1.1.32
   Phosphatidylcholine + H2O <-> (9Z,12Z,15Z)-Octadecatrienoic acid + 2-Acyl-sn-glycero-3-phosphocholine  (vacuole)
   Genes: EGW01220_1 or EGV94663_1 or EGW05872_1 or I79_000173 or EGW09149_1
   KEGG R07860

Subsystem: alpha-Linolenic acid metabolism